One subsystem of AGORA2 Enterococcus faecium 1231408, a genome-scale metabolic model of Enterococcus faecium 1231408, version 2.01: 3 reactions and 4 genes.

- hydrogenphosphate + Sucrose <=> D-Fructose + D-Glucose 1-phosphate in the cytosol. Glucosyltransferase IV, reversible (EC 2.4.1.-), encoded by WP_002288137.1. MetaNetX MNXR79288.
- CTP + 3-Deoxy-D-manno-2-octulosonate => CMP-3-deoxy-D-manno-octulosonate + Diphosphate in the cytosol. 3-deoxy-manno-octulosonate cytidylyltransferase (EC 2.7.7.38), encoded by E6A31_RS07860 [WP_002294135.1] or EFUG_RS19135. MetaNetX MNXR69298.
- dTDP-4-dehydro-6-deoxy-L-mannose(2-) + proton + Nicotinamide adenine dinucleotide phosphate - reduced <=> dTDP-L-rhamnose + Nicotinamide adenine dinucleotide phosphate in the cytosol. dTDP-4-dehydrorhamnose reductase, reversible (EC 1.1.1.133), encoded by EFUG_RS13520 or EFUG_RS13520. MetaNetX MNXR69950.

Subsystem: Lipopolysaccharide biosynthesis